ecoli_k12 (kshitijtandon/fisabio-gapseq-workshop): BIFIDOSHUNT2
Organism: an organism or community that the file does not name
38 reactions and 22 genes.

reaction | equation | compartment | EC | gene rule | PMID
ATP:D-glucose 6-phosphotransferase | D-Glucose + ATP -> H+ + ADP + D-glucose-6-phosphate | cytosol | 2.7.1.1, 2.7.1.2 | NP_414928.2 or NP_415637.1 | -
D-glucose-6-phosphate aldose-ketose-isomerase | D-glucose-6-phosphate <-> D-fructose-6-phosphate | cytosol | 5.3.1.9 | NP_418449.1 | -
D-Fructose 6-phosphate:D-glyceraldehyde-3-phosphate glycolaldehyde transferase | D-fructose-6-phosphate + Glyceraldehyde3-phosphate <-> D-Xylulose5-phosphate + D-Erythrose4-phosphate | cytosol | 2.2.1.1 | NP_416960.1 or YP_026188.1 | -
D-Ribulose-5-phosphate 3-epimerase | D-Ribulose5-phosphate <-> D-Xylulose5-phosphate | cytosol | 5.1.3.1 | NP_417845.1 | -
D-Xylulose 5-phosphate D-glyceraldehyde-3-phosphate-lyase (adding phosphate; acetyl-phosphate-forming) | Phosphate + D-Xylulose5-phosphate -> H2O + Acetylphosphate + Glyceraldehyde3-phosphate | cytosol | 4.1.2.9 | - | -
D-Glyceraldehyde-3-phosphate:NAD+ oxidoreductase(phosphorylating) | Phosphate + NAD + Glyceraldehyde3-phosphate <-> H+ + NADH + 1,3-Bisphospho-D-glycerate | cytosol | 1.2.1.12 | NP_416293.1 or NP_417402.1 | -
ATP:3-phospho-D-glycerate 1-phosphotransferase | ATP + 3-Phosphoglycerate <-> ADP + 1,3-Bisphospho-D-glycerate | cytosol | 2.7.2.3 | NP_417401.1 | -
Sedoheptulose-7-phosphate:D-glyceraldehyde-3-phosphate glycolaldehyde transferase | Glyceraldehyde3-phosphate + Sedoheptulose7-phosphate <-> ribose-5-phosphate + D-Xylulose5-phosphate | cytosol | 2.2.1.1 | NP_416960.1 or YP_026188.1 | -
D-ribose-5-phosphate aldose-ketose-isomerase | ribose-5-phosphate <-> D-Ribulose5-phosphate | cytosol | 5.3.1.6 | NP_417389.1 | -
D-ribose-5-phosphate aldose-ketose-isomerase | alpha-D-Ribose 5-phosphate <-> D-Ribulose5-phosphate | cytosol | 5.3.1.6 | NP_417389.1 | -
sedoheptulose-7-phosphate:D-glyceraldehyde-3-phosphate glycolaldehydetransferase | ribose-5-phosphate + Aminofructose 6-phosphate <-> Sedoheptulose7-phosphate + Iminoerythrose 4-phosphate | cytosol | 2.2.1.1 | NP_416960.1 or YP_026188.1 | -
sedoheptulose-7-phosphate:D-glyceraldehyde-3-phosphate glyceronetransferase | Glyceraldehyde3-phosphate + Sedoheptulose7-phosphate <-> D-fructose-6-phosphate + D-Erythrose4-phosphate | cytosol | 2.2.1.2 | NP_414549.1 or NP_416959.1 | -
beta-D-Glucose 6-phosphate ketol-isomerase | beta-D-Glucose 6-phosphate <-> D-fructose-6-phosphate | cytosol | 5.3.1.9 | NP_418449.1 | -
beta-D-Fructose 6-phosphate:D-glyceraldehyde-3-phosphate glycolaldehyde transferase | Glyceraldehyde3-phosphate + 6-O-phosphonato-beta-D-fructofuranose <-> D-Xylulose5-phosphate + D-Erythrose4-phosphate | cytosol | 2.2.1.1 | NP_416960.1 or YP_026188.1 | -
D-xylulose-5-phosphate:thiamin diphosphate glycolaldehydetransferase | TPP + D-Xylulose5-phosphate <-> Glyceraldehyde3-phosphate + 2-(1,2-Dihydroxyethyl)-TPP | cytosol | 2.2.1.1 | NP_416960.1 or YP_026188.1 | -
Sedoheptulose-7-phosphate:D-glyceraldehyde-3-phosphate glycolaldehyde transferase | Glyceraldehyde3-phosphate + Sedoheptulose7-phosphate <-> D-Xylulose5-phosphate + alpha-D-Ribose 5-phosphate | cytosol | 2.2.1.1 | NP_416960.1 or YP_026188.1 | -
sedoheptulose-7-phosphate:D-glyceraldehyde-3-phosphate glycolaldehydetransferase | Aminofructose 6-phosphate + alpha-D-Ribose 5-phosphate <-> Sedoheptulose7-phosphate + Iminoerythrose 4-phosphate | cytosol | 2.2.1.1 | NP_416960.1 or YP_026188.1 | -
D-Sedoheptulose-7-phosphate:thiamin diphosphate glycolaldehydetransferase | TPP + Sedoheptulose7-phosphate <-> ribose-5-phosphate + 2-(1,2-Dihydroxyethyl)-TPP | cytosol | 2.2.1.1 | NP_416960.1 or YP_026188.1 | -
D-Sedoheptulose-7-phosphate:thiamin diphosphate glycolaldehydetransferase | TPP + Sedoheptulose7-phosphate <-> 2-(1,2-Dihydroxyethyl)-TPP + alpha-D-Ribose 5-phosphate | cytosol | 2.2.1.1 | NP_416960.1 or YP_026188.1 | -
ATP:acetate phosphotransferase | ATP + Acetate <-> ADP + Acetylphosphate | cytosol | 2.7.2.15, 2.7.2.1 | NP_416799.1 or NP_416956.1 or NP_417585.2 | -
alpha-D-Glucose 6-phosphate ketol-isomerase | D-glucose-6-phosphate <-> beta-D-Glucose 6-phosphate | cytosol | 5.3.1.9 | NP_418449.1 | -
2-phospho-D-glycerate hydro-lyase (phosphoenolpyruvate-forming) | 2-Phospho-D-glycerate <-> H2O + Phosphoenolpyruvate | cytosol | 4.2.1.11 | NP_417259.1 | -
ATP:pyruvate 2-O-phosphotransferase | H+ + ADP + Phosphoenolpyruvate -> Pyruvate + ATP | cytosol | 2.7.1.40 | NP_416191.1 or NP_416368.1 | -
(S)-Lactate:NAD+ oxidoreductase | NAD + L-Lactate <-> H+ + Pyruvate + NADH | cytosol | 1.1.1.27 | NP_414840.1 or NP_414841.1 | -
GTP:pyruvate 2-O-phosphotransferase | H+ + Phosphoenolpyruvate + GDP -> Pyruvate + GTP | cytosol | 2.7.1.40 | NP_416191.1 or NP_416368.1 | -
CTP:pyruvate 2-O-phosphotransferase | H+ + Phosphoenolpyruvate + CDP -> Pyruvate + CTP | cytosol | 2.7.1.40 | NP_416191.1 or NP_416368.1 | -
UTP:pyruvate 2-O-phosphotransferase | H+ + UDP + Phosphoenolpyruvate -> Pyruvate + UTP | cytosol | 2.7.1.40 | NP_416191.1 or NP_416368.1 | -
ITP:pyruvate 2-O-phosphotransferase | H+ + Phosphoenolpyruvate + IDP -> Pyruvate + ITP | cytosol | 2.7.1.40 | NP_416191.1 or NP_416368.1 | -
dATP:pyruvate 2-O-phosphotransferase | H+ + Phosphoenolpyruvate + dADP -> Pyruvate + dATP | cytosol | 2.7.1.40 | NP_416191.1 or NP_416368.1 | -
dGTP:pyruvate 2-O-phosphotransferase | H+ + Phosphoenolpyruvate + dGDP -> Pyruvate + dGTP | cytosol | 2.7.1.40 | NP_416191.1 or NP_416368.1 | -
NTP:pyruvate O2-phosphotransferase | H+ + Phosphoenolpyruvate + NDP -> Pyruvate + NTP | cytosol | 2.7.1.40 | NP_416191.1 or NP_416368.1 | -
2,3-bisphospho-D-glycerate 2-phosphohydrolase | H2O + DPG -> Phosphate + 2 H+ + 3-Phosphoglycerate | cytosol | 5.4.2.11, 3.1.3.13 | NP_415276.1 | -
2-Phospho-D-glycerate 2,3-phosphomutase | 2-Phospho-D-glycerate <-> 3-Phosphoglycerate | cytosol | 5.4.2.12 | NP_415276.1 or NP_418069.1 | -
ATP:beta-D-glucose 6-phosphotransferase | beta-D-Glucose + ATP -> H+ + ADP + beta-D-Glucose 6-phosphate | cytosol | 2.7.1.1, 2.7.1.2 | NP_414928.2 or NP_415637.1 | -
3-Mercaptolactate:NAD+ oxidoreductase | NAD + 3-Mercaptolactate <-> H+ + NADH + Mercaptopyruvate | cytosol | 1.1.1.27 | NP_414840.1 or NP_414841.1 | -
3-Phospho-D-erythronate hydro-lyase | 3-Phospho-D-erythronate <-> H2O + Phosphoenol-4-deoxy-3-tetrulosonate | cytosol | 4.2.1.11 | NP_417259.1 | -
ATP:alpha-D-glucose 6-phosphotransferase | ATP + ALPHA-D-GLUCOSE -> H+ + ADP + 6-O-phosphonato-alpha-D-glucopyranose | cytosol | 2.7.1.1, 2.7.1.2 | NP_414928.2 or NP_415637.1 | -
alpha-D-Glucose 6-phosphate ketol-isomerase | 6-O-phosphonato-alpha-D-glucopyranose <-> 6-O-phosphonato-beta-D-fructofuranose | cytosol | 5.3.1.9 | NP_418449.1 | -

Genes: NP_416191.1, NP_416368.1, NP_414928.2, NP_415637.1, NP_416799.1, NP_416956.1, NP_417585.2, NP_417259.1, NP_414840.1, NP_414841.1, NP_418449.1, NP_417389.1, NP_416293.1, NP_417402.1, NP_416960.1, YP_026188.1, NP_417401.1, NP_415276.1, NP_418069.1, NP_417845.1, NP_414549.1, NP_416959.1